Cardiolipin Biosynthesis CL(18:1(9Z)/22:6(4Z,7Z,10Z,13Z,16Z,19Z)/22:5(4Z,7Z,10Z,13Z,16Z)/18:0) (SMP0216388, PW218081)

Organism: Homo sapiens
Category: Metabolite Pathway / Metabolic

Description:
Cardiolipin (CL) is an important component of the inner mitochondrial membrane where it constitutes about 20% of the total lipid composition. It is essential for the optimal function of numerous enzymes that are involved in mitochondrial energy metabolism (Wikipedia). Cardiolipin biosynthesis occurs mainly in the mitochondria, but there also exists an alternative synthesis route for CDP-diacylglycerol that takes place in the endoplasmic reticulum. This second route may supplement this pathway. All membrane-localized enzymes are coloured dark green in the image. First, dihydroxyacetone phosphate (or glycerone phosphate) from glycolysis is used by the cytosolic enzyme glycerol-3-phosphate dehydrogenase [NAD(+)] to synthesize sn-glycerol 3-phosphate. Second, the mitochondrial outer membrane enzyme glycerol-3-phosphate acyltransferase esterifies an acyl-group to the sn-1 position of sn-glycerol 3-phosphate to form 1-acyl-sn-glycerol 3-phosphate (lysophosphatidic acid or LPA). Third, the enzyme 1-acyl-sn-glycerol-3-phosphate acyltransferase converts LPA into phosphatidic acid (PA or 1,2-diacyl-sn-glycerol 3-phosphate) by esterifying an acyl-group to the sn-2 position of the glycerol backbone. PA is then transferred to the inner mitochondrial membrane to continue cardiolipin synthesis. Fourth, magnesium-dependent phosphatidate cytidylyltransferase catalyzes the conversion of PA into CDP-diacylglycerol. Fifth, CDP-diacylglycerol--glycerol-3-phosphate 3-phosphatidyltransferase synthesizes phosphatidylglycerophosphate (PGP). Sixth, phosphatidylglycerophosphatase and protein-tyrosine phosphatase dephosphorylates PGP to form phosphatidylglycerol (PG). Last, cardiolipin synthase catalyzes the synthesis of cardiolipin by transferring a phosphatidyl group from a second CDP-diacylglycerol to PG. It requires a divalent metal cation cofactor.

Proteins:
Glycerol-3-phosphate dehydrogenase [NAD(+)], cytoplasmic (GPD1, P21695); 1-Acyl-sn-glycerol-3-phosphate acyltransferase epsilon (AGPAT5, Q9NUQ2); Phosphatidate cytidylyltransferase 2 (CDS2, O95674); CDP-diacylglycerol--glycerol-3-phosphate 3-phosphatidyltransferase, mitochondrial (PGS1, Q32NB8); Phosphatidylglycerophosphatase and protein-tyrosine phosphatase 1 (PTPMT1, Q8WUK0); Cardiolipin synthase (CRLS1, Q9UJA2); Glycerol-3-phosphate acyltransferase

Genes in the diagram:
GPAM

Metabolites:
CDP-DG(18:1(9Z)/22:6(4Z,7Z,10Z,13Z,16Z,19Z)); CDP-DG(22:5(4Z,7Z,10Z,13Z,16Z)/18:0); Coenzyme A; Cytidine monophosphate; Cytidine triphosphate; Dihydroxyacetone phosphate; Docosahexaenoyl-CoA; Glycerol 3-phosphate; Hydrogen Ion; LysoPA(18:1(9Z)/0:0); NAD; NADH; Oleoyl-CoA; PA(18:1(9Z)/22:6(4Z,7Z,10Z,13Z,16Z,19Z)); PG(16:0/16:0); PGP(18:1(9Z)/22:6(4Z,7Z,10Z,13Z,16Z,19Z)); Phosphate; Pyrophosphate; Water

Reactions among these elements:
1. Dihydroxyacetone phosphate + NADH => Glycerol 3-phosphate + NAD; catalyst: Glycerol-3-phosphate dehydrogenase [NAD(+)], cytoplasmic (GPD1)
2. Oleoyl-CoA + Glycerol 3-phosphate => Coenzyme A + LysoPA(18:1(9Z)/0:0); catalyst: Glycerol-3-phosphate acyltransferase (GPAM), glycerol-3-phosphate acyltransferase
3. LysoPA(18:1(9Z)/0:0) + Docosahexaenoyl-CoA => PA(18:1(9Z)/22:6(4Z,7Z,10Z,13Z,16Z,19Z)) + Coenzyme A; catalyst: 1-Acyl-sn-glycerol-3-phosphate acyltransferase epsilon (AGPAT5)
4. Cytidine triphosphate + PA(18:1(9Z)/22:6(4Z,7Z,10Z,13Z,16Z,19Z)) => Pyrophosphate + CDP-DG(18:1(9Z)/22:6(4Z,7Z,10Z,13Z,16Z,19Z)); catalyst: Phosphatidate cytidylyltransferase 2 (CDS2)
5. CDP-DG(18:1(9Z)/22:6(4Z,7Z,10Z,13Z,16Z,19Z)) + Glycerol 3-phosphate => PGP(18:1(9Z)/22:6(4Z,7Z,10Z,13Z,16Z,19Z)) + Cytidine monophosphate; catalyst: CDP-diacylglycerol--glycerol-3-phosphate 3-phosphatidyltransferase, mitochondrial (PGS1)

References:
PMID 16678169, PMID 21173190, PMID 22409430, PMID 18238778, PMID 24549054, PMID 7772607, PMID 14702039, PMID 17974005